KBase model GCF_000008925.1: Vitamin B6 metabolism
Organism: Ligilactobacillus salivarius UCC118
4 reactions and 3 genes.
The model file names no subsystems; reactions are grouped by the subsystem or pathway that their identifiers have in BiGG, VMH, KEGG or MetaCyc, so a group may be only a fragment of its pathway.

1. D-erythrose 4-phosphate:NAD+ oxidoreductase (rxn01331_c0), EC 1.2.1.72
   H2O + NAD + D-Erythrose4-phosphate -> NADH + 2 H+ + 4-Phosphoerythronate  (cytosol)
   Genes: LSL_1166

2. O-Phospho-4-hydroxy-L-threonine phospho-lyase (adding water) (rxn03446_c0), EC 4.2.3.1
   H2O + 4-(Phosphonooxy)-threonine -> Phosphate + 4-Hydroxy-L-threonine  (cytosol)
   Genes: LSL_1521

3. O-Phospho-4-hydroxy-L-threonine:2-oxoglutarate aminotransferase (rxn03445_c0), EC 2.6.1.52
   2-Oxoglutarate + 4-(Phosphonooxy)-threonine <-> L-Glutamate + 2-Oxo-3-hydroxy-4-phosphobutanoate  (cytosol)
   Genes: LSL_0091

4. Pyridoxal 5-phosphate synthase (rxn05144_c0)
   L-Glutamine + Glyceraldehyde3-phosphate + D-Ribulose5-phosphate -> 3 H2O + Phosphate + Pyridoxal phosphate + L-Glutamate + H+  (cytosol)